Linoleic acid metabolism in Escherichia coli (strain B / BL21-DE3)
Subsystem of Path2Models BMID000000142338, a genome-scale metabolic model of Escherichia coli (strain B / BL21-DE3). It holds 1 reaction and 1 gene.
The model assigns no subsystems; reactions are grouped by the KEGG pathway of their KEGG reaction, so a group may be only a fragment of its pathway. Arrows are two-way because the pipeline did not curate directions.

- linoleate + 1-acylglycerophosphocholine <=> a 1,2-diacyl-sn-glycero-3-phosphocholine + H2O in the intracellular. Phosphatidylcholine 2-acylhydrolase (EC 3.1.1.4), encoded by ECD_03700. KEGG R07064.